Pathway: Metabolic pathways - Spathaspora passalidarum (part 1 of 9)
KEGG pathway spaa01100
Organism: Spathaspora passalidarum (Eukaryotes > Fungi > Ascomycetes > Pichiomycetes)
The steps and any description are KEGG's general ones. This genome's genes are matched to them by orthology.
Class: Pathway map

## Fatty acid biosynthesis, elongation (module M00083, complete in this genome)
Step 1: Acetyl-[acyl-carrier protein] + Malonyl-[acyl-carrier protein] <=> Acetoacetyl-[acp]. Acetyl-[acyl-carrier protein] + Malonyl-[acyl-carrier protein] <=> Acetoacetyl-[acp] + CO2 + Acyl-carrier protein (R04355, EC 2.3.1.179, 2.3.1.86). Catalysed by fatty acid synthase subunit alpha, fungi type: FAS2 (SPAPADRAFT_140888); 3-oxoacyl-[acyl-carrier-protein] synthase II: SPAPADRAFT_61968.
Step 2: Acetoacetyl-[acp] <=> (3R)-3-Hydroxybutanoyl-[acyl-carrier protein]. (3R)-3-Hydroxybutanoyl-[acyl-carrier protein] + NADP+ <=> Acetoacetyl-[acp] + NADPH + H+ (R04533, EC 2.3.1.86). Catalysed by fatty acid synthase subunit alpha, fungi type: FAS2.
Step 3: (3R)-3-Hydroxybutanoyl-[acyl-carrier protein] <=> But-2-enoyl-[acyl-carrier protein]. (3R)-3-Hydroxybutanoyl-[acyl-carrier protein] <=> But-2-enoyl-[acyl-carrier protein] + H2O (R04428, EC 2.3.1.86, 4.2.1.-). Catalysed by fatty acid synthase subunit beta, fungi type: SPAPADRAFT_138494; 3-hydroxyacyl-thioester dehydratase, fungi type: SPAPADRAFT_58702.
Step 4: But-2-enoyl-[acyl-carrier protein] <=> Butyryl-[acp]. Butyryl-[acp] + NADP+ <=> But-2-enoyl-[acyl-carrier protein] + NADPH + H+ (R04430, EC 2.3.1.86, 1.3.1.-). Catalysed by fatty acid synthase subunit beta, fungi type: SPAPADRAFT_138494; mitochondrial enoyl-[acyl-carrier protein] reductase / trans-2-enoyl-CoA reductase: SPAPADRAFT_61753, SPAPADRAFT_61769.
Step 5: Butyryl-[acp] + Malonyl-[acyl-carrier protein] <=> 3-Oxohexanoyl-[acp]. Butyryl-[acp] + Malonyl-[acyl-carrier protein] <=> 3-Oxohexanoyl-[acp] + CO2 + Acyl-carrier protein (R04952, EC 2.3.1.179, 2.3.1.86). Catalysed by fatty acid synthase subunit alpha, fungi type: FAS2; 3-oxoacyl-[acyl-carrier-protein] synthase II: SPAPADRAFT_61968.
Step 6: 3-Oxohexanoyl-[acp] <=> (3R)-3-Hydroxyhexanoyl-[acyl-carrier protein]. (3R)-3-Hydroxyhexanoyl-[acyl-carrier protein] + NADP+ <=> 3-Oxohexanoyl-[acp] + NADPH + H+ (R04953, EC 2.3.1.86). Catalysed by fatty acid synthase subunit alpha, fungi type: FAS2.
Step 7: (3R)-3-Hydroxyhexanoyl-[acyl-carrier protein] <=> trans-Hex-2-enoyl-[acp]. (3R)-3-Hydroxyhexanoyl-[acyl-carrier protein] <=> trans-Hex-2-enoyl-[acp] + H2O (R04954, EC 2.3.1.86, 4.2.1.-). Catalysed by fatty acid synthase subunit beta, fungi type: SPAPADRAFT_138494; 3-hydroxyacyl-thioester dehydratase, fungi type: SPAPADRAFT_58702.
Step 8: trans-Hex-2-enoyl-[acp] <=> Hexanoyl-[acp]. Hexanoyl-[acp] + NADP+ <=> trans-Hex-2-enoyl-[acp] + NADPH + H+ (R04956, EC 2.3.1.86, 1.3.1.-). Catalysed by fatty acid synthase subunit beta, fungi type: SPAPADRAFT_138494; mitochondrial enoyl-[acyl-carrier protein] reductase / trans-2-enoyl-CoA reductase: SPAPADRAFT_61753, SPAPADRAFT_61769.
Step 9: Hexanoyl-[acp] + Malonyl-[acyl-carrier protein] <=> 3-Oxooctanoyl-[acp]. Hexanoyl-[acp] + Malonyl-[acyl-carrier protein] <=> 3-Oxooctanoyl-[acp] + CO2 + Acyl-carrier protein (R04957, EC 2.3.1.179, 2.3.1.86). Catalysed by fatty acid synthase subunit alpha, fungi type: FAS2; 3-oxoacyl-[acyl-carrier-protein] synthase II: SPAPADRAFT_61968.
Step 10: 3-Oxooctanoyl-[acp] <=> (3R)-3-Hydroxyoctanoyl-[acyl-carrier protein]. (3R)-3-Hydroxyoctanoyl-[acyl-carrier protein] + NADP+ <=> 3-Oxooctanoyl-[acp] + NADPH + H+ (R04536, EC 2.3.1.86). Catalysed by fatty acid synthase subunit alpha, fungi type: FAS2.
Step 11: (3R)-3-Hydroxyoctanoyl-[acyl-carrier protein] <=> trans-Oct-2-enoyl-[acp]. (3R)-3-Hydroxyoctanoyl-[acyl-carrier protein] <=> trans-Oct-2-enoyl-[acp] + H2O (R04537, EC 2.3.1.86, 4.2.1.-). Catalysed by fatty acid synthase subunit beta, fungi type: SPAPADRAFT_138494; 3-hydroxyacyl-thioester dehydratase, fungi type: SPAPADRAFT_58702.
Step 12: trans-Oct-2-enoyl-[acp] <=> Octanoyl-[acp]. Octanoyl-[acp] + NADP+ <=> trans-Oct-2-enoyl-[acp] + NADPH + H+ (R04959, EC 2.3.1.86, 1.3.1.-). Catalysed by fatty acid synthase subunit beta, fungi type: SPAPADRAFT_138494; mitochondrial enoyl-[acyl-carrier protein] reductase / trans-2-enoyl-CoA reductase: SPAPADRAFT_61753, SPAPADRAFT_61769.
Step 13: Octanoyl-[acp] + Malonyl-[acyl-carrier protein] <=> 3-Oxodecanoyl-[acp]. Octanoyl-[acp] + Malonyl-[acyl-carrier protein] <=> 3-Oxodecanoyl-[acp] + CO2 + Acyl-carrier protein (R04960, EC 2.3.1.179, 2.3.1.86). Catalysed by fatty acid synthase subunit alpha, fungi type: FAS2; 3-oxoacyl-[acyl-carrier-protein] synthase II: SPAPADRAFT_61968.
Step 14: 3-Oxodecanoyl-[acp] <=> (3R)-3-Hydroxydecanoyl-[acyl-carrier protein]. (3R)-3-Hydroxydecanoyl-[acyl-carrier protein] + NADP+ <=> 3-Oxodecanoyl-[acp] + NADPH (R04534, EC 2.3.1.86). Catalysed by fatty acid synthase subunit alpha, fungi type: FAS2.
Step 15: (3R)-3-Hydroxydecanoyl-[acyl-carrier protein] <=> trans-Dec-2-enoyl-[acp]. (3R)-3-Hydroxydecanoyl-[acyl-carrier protein] <=> trans-Dec-2-enoyl-[acp] + H2O (R04535, EC 2.3.1.86, 4.2.1.-). Catalysed by fatty acid synthase subunit beta, fungi type: SPAPADRAFT_138494; 3-hydroxyacyl-thioester dehydratase, fungi type: SPAPADRAFT_58702.
Step 16: trans-Dec-2-enoyl-[acp] <=> Decanoyl-[acp]. Decanoyl-[acp] + NADP+ <=> trans-Dec-2-enoyl-[acp] + NADPH + H+ (R04962, EC 2.3.1.86, 1.3.1.-). Catalysed by fatty acid synthase subunit beta, fungi type: SPAPADRAFT_138494; mitochondrial enoyl-[acyl-carrier protein] reductase / trans-2-enoyl-CoA reductase: SPAPADRAFT_61753, SPAPADRAFT_61769.
Step 17: Decanoyl-[acp] + Malonyl-[acyl-carrier protein] <=> 3-Oxododecanoyl-[acp]. Decanoyl-[acp] + Malonyl-[acyl-carrier protein] <=> 3-Oxododecanoyl-[acp] + CO2 + Acyl-carrier protein (R04963, EC 2.3.1.179, 2.3.1.86). Catalysed by fatty acid synthase subunit alpha, fungi type: FAS2; 3-oxoacyl-[acyl-carrier-protein] synthase II: SPAPADRAFT_61968.
Step 18: 3-Oxododecanoyl-[acp] <=> (3R)-3-Hydroxydodecanoyl-[acyl-carrier protein]. (3R)-3-Hydroxydodecanoyl-[acyl-carrier protein] + NADP+ <=> 3-Oxododecanoyl-[acp] + NADPH + H+ (R04964, EC 2.3.1.86). Catalysed by fatty acid synthase subunit alpha, fungi type: FAS2.
Step 19: (3R)-3-Hydroxydodecanoyl-[acyl-carrier protein] <=> trans-Dodec-2-enoyl-[acp]. (3R)-3-Hydroxydodecanoyl-[acyl-carrier protein] <=> trans-Dodec-2-enoyl-[acp] + H2O (R04965, EC 2.3.1.86, 4.2.1.-). Catalysed by fatty acid synthase subunit beta, fungi type: SPAPADRAFT_138494; 3-hydroxyacyl-thioester dehydratase, fungi type: SPAPADRAFT_58702.
Step 20: trans-Dodec-2-enoyl-[acp] <=> Dodecanoyl-[acyl-carrier protein]. Dodecanoyl-[acyl-carrier protein] + NADP+ <=> trans-Dodec-2-enoyl-[acp] + NADPH + H+ (R04725, EC 2.3.1.86, 1.3.1.-). Catalysed by fatty acid synthase subunit beta, fungi type: SPAPADRAFT_138494; mitochondrial enoyl-[acyl-carrier protein] reductase / trans-2-enoyl-CoA reductase: SPAPADRAFT_61753, SPAPADRAFT_61769.
Step 21: Dodecanoyl-[acyl-carrier protein] + Malonyl-[acyl-carrier protein] <=> 3-Oxotetradecanoyl-[acp]. Dodecanoyl-[acyl-carrier protein] + Malonyl-[acyl-carrier protein] <=> 3-Oxotetradecanoyl-[acp] + CO2 + Acyl-carrier protein (R04726, EC 2.3.1.179, 2.3.1.86). Catalysed by fatty acid synthase subunit alpha, fungi type: FAS2; 3-oxoacyl-[acyl-carrier-protein] synthase II: SPAPADRAFT_61968.
Step 22: 3-Oxotetradecanoyl-[acp] <=> (3R)-3-Hydroxytetradecanoyl-[acyl-carrier protein]. (3R)-3-Hydroxytetradecanoyl-[acyl-carrier protein] + NADP+ <=> 3-Oxotetradecanoyl-[acp] + NADPH + H+ (R04566, EC 2.3.1.86). Catalysed by fatty acid synthase subunit alpha, fungi type: FAS2.
Step 23: (3R)-3-Hydroxytetradecanoyl-[acyl-carrier protein] <=> trans-Tetradec-2-enoyl-[acp]. (3R)-3-Hydroxytetradecanoyl-[acyl-carrier protein] <=> trans-Tetradec-2-enoyl-[acp] + H2O (R04568, EC 2.3.1.86, 4.2.1.-). Catalysed by fatty acid synthase subunit beta, fungi type: SPAPADRAFT_138494; 3-hydroxyacyl-thioester dehydratase, fungi type: SPAPADRAFT_58702.
Step 24: trans-Tetradec-2-enoyl-[acp] <=> Tetradecanoyl-[acp]. Tetradecanoyl-[acp] + NADP+ <=> trans-Tetradec-2-enoyl-[acp] + NADPH + H+ (R04967, EC 2.3.1.86, 1.3.1.-). Catalysed by fatty acid synthase subunit beta, fungi type: SPAPADRAFT_138494; mitochondrial enoyl-[acyl-carrier protein] reductase / trans-2-enoyl-CoA reductase: SPAPADRAFT_61753, SPAPADRAFT_61769.
Step 25: Tetradecanoyl-[acp] + Malonyl-[acyl-carrier protein] <=> 3-Oxohexadecanoyl-[acp]. Tetradecanoyl-[acp] + Malonyl-[acyl-carrier protein] <=> 3-Oxohexadecanoyl-[acp] + CO2 + Acyl-carrier protein (R04968, EC 2.3.1.179, 2.3.1.86). Catalysed by fatty acid synthase subunit alpha, fungi type: FAS2; 3-oxoacyl-[acyl-carrier-protein] synthase II: SPAPADRAFT_61968.
Step 26: 3-Oxohexadecanoyl-[acp] <=> (3R)-3-Hydroxypalmitoyl-[acyl-carrier protein]. (3R)-3-Hydroxypalmitoyl-[acyl-carrier protein] + NADP+ <=> 3-Oxohexadecanoyl-[acp] + NADPH + H+ (R04543, EC 2.3.1.86). Catalysed by fatty acid synthase subunit alpha, fungi type: FAS2.
Step 27: (3R)-3-Hydroxypalmitoyl-[acyl-carrier protein] <=> trans-Hexadec-2-enoyl-[acp]. (3R)-3-Hydroxypalmitoyl-[acyl-carrier protein] <=> trans-Hexadec-2-enoyl-[acp] + H2O (R04544, EC 2.3.1.86, 4.2.1.-). Catalysed by fatty acid synthase subunit beta, fungi type: SPAPADRAFT_138494; 3-hydroxyacyl-thioester dehydratase, fungi type: SPAPADRAFT_58702.
Step 28: trans-Hexadec-2-enoyl-[acp] <=> Hexadecanoyl-[acp]. Hexadecanoyl-[acp] + NADP+ <=> trans-Hexadec-2-enoyl-[acp] + NADPH + H+ (R04970, EC 2.3.1.86, 1.3.1.-). Catalysed by fatty acid synthase subunit beta, fungi type: SPAPADRAFT_138494; mitochondrial enoyl-[acyl-carrier protein] reductase / trans-2-enoyl-CoA reductase: SPAPADRAFT_61753, SPAPADRAFT_61769.

## Ergocalciferol biosynthesis, FPP => ergosterol/ergocalciferol (module M00102, complete in this genome)
Step 1: trans,trans-Farnesyl diphosphate <=> Presqualene diphosphate. 2 trans,trans-Farnesyl diphosphate <=> Diphosphate + Presqualene diphosphate (R00702, EC 2.5.1.21). Catalysed by farnesyl-diphosphate farnesyltransferase: SPAPADRAFT_60279.
Step 2: Presqualene diphosphate <=> Squalene. Presqualene diphosphate + NADPH + H+ <=> Diphosphate + Squalene + NADP+ (R02872, EC 2.5.1.21). Catalysed by farnesyl-diphosphate farnesyltransferase: SPAPADRAFT_60279.
Step 3: Squalene <=> (S)-2,3-Epoxysqualene. Squalene + Oxygen + [Reduced NADPH---hemoprotein reductase] <=> (S)-2,3-Epoxysqualene + [Oxidized NADPH---hemoprotein reductase] + H2O (R02874, EC 1.14.14.17). Catalysed by squalene monooxygenase: ERG1 (SPAPADRAFT_62808).
Step 4: (S)-2,3-Epoxysqualene <=> Lanosterol (R03199, EC 5.4.99.7). Catalysed by lanosterol synthase: SPAPADRAFT_55185.
Step 5: Lanosterol <=> 4,4-Dimethyl-5alpha-cholesta-8,14,24-trien-3beta-ol. Lanosterol + 3 [Reduced NADPH---hemoprotein reductase] + 3 Oxygen <=> 4,4-Dimethyl-5alpha-cholesta-8,14,24-trien-3beta-ol + Formate + 3 [Oxidized NADPH---hemoprotein reductase] + 4 H2O (R05640, EC 1.14.14.154). Catalysed by sterol 14alpha-demethylase: SPAPADRAFT_61116.
Step 6: 4,4-Dimethyl-5alpha-cholesta-8,14,24-trien-3beta-ol <=> 14-Demethyllanosterol. 14-Demethyllanosterol + NADP+ <=> 4,4-Dimethyl-5alpha-cholesta-8,14,24-trien-3beta-ol + NADPH + H+ (R05639, EC 1.3.1.70). Catalysed by Delta14-sterol reductase: SPAPADRAFT_60137.
Step 7: 14-Demethyllanosterol <=> 4alpha-Methylzymosterol-4-carboxylate. 14-Demethyllanosterol + 6 Ferrocytochrome b5 + 3 Oxygen + 6 H+ <=> 4alpha-Methylzymosterol-4-carboxylate + 6 Ferricytochrome b5 + 4 H2O (R07509, EC 1.14.18.9). Catalysed by methylsterol monooxygenase: SUR2.2 (SPAPADRAFT_134612), ERG25 (SPAPADRAFT_62633).
Step 8: 4alpha-Methylzymosterol-4-carboxylate <=> 3-Keto-4-methylzymosterol. 4alpha-Methylzymosterol-4-carboxylate + NADP+ <=> 3-Keto-4-methylzymosterol + NADPH + H+ + CO2 (R07494, EC 1.1.1.170). Catalysed by sterol-4alpha-carboxylate 3-dehydrogenase (decarboxylating): SPAPADRAFT_58811.
Step 9: 3-Keto-4-methylzymosterol <=> 4alpha-Methylzymosterol. 3-Keto-4-methylzymosterol + NADPH + H+ <=> 4alpha-Methylzymosterol + NADP+ (R07495, EC 1.1.1.270). Catalysed by 3-keto steroid reductase: SPAPADRAFT_59939.
Step 10: 4alpha-Methylzymosterol <=> 4alpha-Carboxy-5alpha-cholesta-8,24-dien-3beta-ol. 4alpha-Methylzymosterol + 6 Ferrocytochrome b5 + 3 Oxygen + 6 H+ <=> 4alpha-Carboxy-5alpha-cholesta-8,24-dien-3beta-ol + 6 Ferricytochrome b5 + 4 H2O (R12403, EC 1.14.18.9). Catalysed by methylsterol monooxygenase: SUR2.2, ERG25.
Step 11: 4alpha-Carboxy-5alpha-cholesta-8,24-dien-3beta-ol <=> Zymosterone. 4alpha-Carboxy-5alpha-cholesta-8,24-dien-3beta-ol + NADP+ <=> Zymosterone + NADPH + H+ + CO2 (R12404, EC 1.1.1.170). Catalysed by sterol-4alpha-carboxylate 3-dehydrogenase (decarboxylating): SPAPADRAFT_58811.
Step 12: Zymosterone <=> Zymosterol. Zymosterone + NADPH + H+ <=> Zymosterol + NADP+ (R12405, EC 1.1.1.270). Catalysed by 3-keto steroid reductase: SPAPADRAFT_59939.
Step 13: Zymosterol <=> Fecosterol. S-Adenosyl-L-methionine + Zymosterol <=> S-Adenosyl-L-homocysteine + Fecosterol (R04427, EC 2.1.1.41). Catalysed by sterol 24-C-methyltransferase: SPAPADRAFT_62031.
Step 14: Fecosterol <=> Episterol (R07497). Catalysed by C-8 sterol isomerase: SPAPADRAFT_57811.
Step 15: Episterol <=> 5-Dehydroepisterol. Episterol + 2 Ferrocytochrome b5 + Oxygen + 2 H+ <=> 5-Dehydroepisterol + 2 Ferricytochrome b5 + 2 H2O (R07491, EC 1.14.19.20). Catalysed by Delta7-sterol 5-desaturase: ERG3 (SPAPADRAFT_48108).
Step 16: 5-Dehydroepisterol <=> Ergosta-5,7,22,24(28)-tetraen-3beta-ol. 5-Dehydroepisterol + NADPH + H+ + Oxygen <=> Ergosta-5,7,22,24(28)-tetraen-3beta-ol + NADP+ + 2 H2O (R07506, EC 1.14.19.41). Catalysed by sterol 22-desaturase: ERG5 (SPAPADRAFT_63544).
Step 17: Ergosta-5,7,22,24(28)-tetraen-3beta-ol <=> Ergosterol. Ergosterol + NADP+ <=> Ergosta-5,7,22,24(28)-tetraen-3beta-ol + NADPH + H+ (R05641, EC 1.3.1.71). Catalysed by Delta24(24(1))-sterol reductase: SPAPADRAFT_61883.
Step 18: Ergosterol <=> Vitamin D2. Ergosterol + hn <=> Vitamin D2 (R03677). Non-enzymatic.

## N-glycan precursor biosynthesis (module M00055, complete in this genome)
Step 1: Dolichyl phosphate <=> N-Acetyl-D-glucosaminyldiphosphodolichol. UDP-N-acetyl-alpha-D-glucosamine + Dolichyl phosphate <=> UMP + N-Acetyl-D-glucosaminyldiphosphodolichol (R05969, EC 2.7.8.15). Catalysed by UDP-N-acetylglucosamine--dolichyl-phosphate N-acetylglucosaminephosphotransferase: SPAPADRAFT_60327.
Step 2: N-Acetyl-D-glucosaminyldiphosphodolichol <=> N,N'-Chitobiosyldiphosphodolichol. UDP-N-acetyl-D-glucosamine + N-Acetyl-D-glucosaminyldiphosphodolichol <=> UDP + N,N'-Chitobiosyldiphosphodolichol (R05970, EC 2.4.1.141). Catalysed by beta-1,4-N-acetylglucosaminyltransferase: SPAPADRAFT_47829; beta-1,4-N-acetylglucosaminyltransferase: SPAPADRAFT_70717.
Step 3: N,N'-Chitobiosyldiphosphodolichol <=> (GlcNAc)2 (Man)1 (PP-Dol)1. GDP-D-mannose + N,N'-Chitobiosyldiphosphodolichol <=> GDP + G00003 (R05972, EC 2.4.1.142). Catalysed by beta-1,4-mannosyltransferase: SPAPADRAFT_58808.
Step 4: (GlcNAc)2 (Man)1 (PP-Dol)1 <=> (GlcNAc)2 (Man)2 (PP-Dol)1. GDP-D-mannose + G00003 <=> GDP + G00004 (R05973, EC 2.4.1.132). Catalysed by alpha-1,3/alpha-1,6-mannosyltransferase: SPAPADRAFT_52552.
Step 5: (GlcNAc)2 (Man)2 (PP-Dol)1 <=> (GlcNAc)2 (Man)3 (PP-Dol)1. GDP-D-mannose + G00004 <=> GDP + G00005 (R06238, EC 2.4.1.257). Catalysed by alpha-1,3/alpha-1,6-mannosyltransferase: SPAPADRAFT_52552.
Step 6: (GlcNAc)2 (Man)3 (PP-Dol)1 <=> (GlcNAc)2 (Man)4 (PP-Dol)1. G00005 + GDP-D-mannose <=> G10526 + GDP (R06127, EC 2.4.1.131). Catalysed by alpha-1,2-mannosyltransferase: SPAPADRAFT_63299.
Step 7: (GlcNAc)2 (Man)4 (PP-Dol)1 <=> (GlcNAc)2 (Man)5 (PP-Dol)1. G10526 + GDP-D-mannose <=> G00006 + GDP (R06128, EC 2.4.1.131). Catalysed by alpha-1,2-mannosyltransferase: SPAPADRAFT_63299.
Step 8: (GlcNAc)2 (Man)5 (PP-Dol)1 <=> (GlcNAc)2 (Man)6 (PP-Dol)1. Dolichyl phosphate D-mannose + G00006 <=> Dolichyl phosphate + G10595 (R06258, EC 2.4.1.258). Catalysed by alpha-1,3-mannosyltransferase: SPAPADRAFT_63313.
Step 9: (GlcNAc)2 (Man)6 (PP-Dol)1 <=> (GlcNAc)2 (Man)7 (PP-Dol)1. Dolichyl phosphate D-mannose + G10595 <=> Dolichyl phosphate + G10596 (R06259, EC 2.4.1.259). Catalysed by alpha-1,2-mannosyltransferase: SPAPADRAFT_62874.
Step 10: (GlcNAc)2 (Man)7 (PP-Dol)1 <=> (GlcNAc)2 (Man)8 (PP-Dol)1. Dolichyl phosphate D-mannose + G10596 <=> Dolichyl phosphate + G10597 (R06260, EC 2.4.1.260). Catalysed by alpha-1,6-mannosyltransferase: SPAPADRAFT_63472.
Step 11: (GlcNAc)2 (Man)8 (PP-Dol)1 <=> (GlcNAc)2 (Man)9 (PP-Dol)1. Dolichyl phosphate D-mannose + G10597 <=> Dolichyl phosphate + G00007 (R06261, EC 2.4.1.261). Catalysed by alpha-1,2-mannosyltransferase: SPAPADRAFT_62874.
Step 12: From the substrate of step 1: Dolichyl phosphate <=> Dolichyl beta-D-glucosyl phosphate. UDP-glucose + Dolichyl phosphate <=> UDP + Dolichyl beta-D-glucosyl phosphate (R01005, EC 2.4.1.117). Catalysed by dolichyl-phosphate beta-glucosyltransferase: SPAPADRAFT_59839.
Step 13: Dolichyl beta-D-glucosyl phosphate + (GlcNAc)2 (Man)9 (PP-Dol)1 <=> (Glc)1 (GlcNAc)2 (Man)9 (PP-Dol)1. Dolichyl D-glucosyl phosphate + G00007 <=> Dolichyl phosphate + G10598 (R06262, EC 2.4.1.267). Catalysed by alpha-1,3-glucosyltransferase: SPAPADRAFT_59537.
Step 14: (Glc)1 (GlcNAc)2 (Man)9 (PP-Dol)1 <=> (Glc)2 (GlcNAc)2 (Man)9 (PP-Dol)1. Dolichyl D-glucosyl phosphate + G10598 <=> Dolichyl phosphate + G10599 (R06263, EC 2.4.1.265). Catalysed by alpha-1,3-glucosyltransferase: SPAPADRAFT_56290.
Step 15: (Glc)2 (GlcNAc)2 (Man)9 (PP-Dol)1 <=> (Glc)3 (GlcNAc)2 (Man)9 (PP-Dol)1. Dolichyl D-glucosyl phosphate + G10599 <=> Dolichyl phosphate + G00008 (R06264, EC 2.4.1.256). Catalysed by alpha-1,2-glucosyltransferase: ALG10 (SPAPADRAFT_56279).

## Citrate cycle (TCA cycle, Krebs cycle) (module M00009, complete in this genome)
Step 1: Acetyl-CoA + Oxaloacetate <=> Citrate. Citrate + CoA <=> Acetyl-CoA + H2O + Oxaloacetate (R00351, EC 2.3.3.1). Catalysed by citrate synthase: SPAPADRAFT_59731.
Step 2: Citrate <=> Isocitrate. Citrate <=> cis-Aconitate + H2O (R01325, EC 4.2.1.3). Catalysed by aconitate hydratase: SPAPADRAFT_54213. Then: Isocitrate <=> cis-Aconitate + H2O (R01900, EC 4.2.1.3). Catalysed by aconitate hydratase: SPAPADRAFT_54213. Alternatively: Citrate <=> Isocitrate (R01324, EC 4.2.1.3). Catalysed by aconitate hydratase: SPAPADRAFT_54213.
Step 3: Isocitrate <=> 2-Oxoglutarate. Isocitrate + NADP+ <=> Oxalosuccinate + NADPH + H+ (R01899, EC 1.1.1.42). Catalysed by isocitrate dehydrogenase: IDP2 (SPAPADRAFT_59841), SPAPADRAFT_60714. Then: Oxalosuccinate <=> 2-Oxoglutarate + CO2 (R00268, EC 1.1.1.42). Catalysed by isocitrate dehydrogenase: IDP2, SPAPADRAFT_60714. Alternatively: Isocitrate + NADP+ <=> 2-Oxoglutarate + CO2 + NADPH + H+ (R00267, EC 1.1.1.42). Catalysed by isocitrate dehydrogenase: IDP2, SPAPADRAFT_60714. Alternatively: Isocitrate + NAD+ <=> 2-Oxoglutarate + CO2 + NADH + H+ (R00709, EC 1.1.1.41). Catalysed by isocitrate dehydrogenase (NAD+): SPAPADRAFT_60805, SPAPADRAFT_61400.
Step 4: 2-Oxoglutarate + Enzyme N6-(lipoyl)lysine => [Dihydrolipoyllysine-residue succinyltransferase] S-succinyldihydrolipoyllysine. 2-Oxoglutarate + Thiamin diphosphate <=> 3-Carboxy-1-hydroxypropyl-ThPP + CO2 (R00621, EC 1.2.4.2). Catalysed by 2-oxoglutarate dehydrogenase E1 component: SPAPADRAFT_67403. Then: 3-Carboxy-1-hydroxypropyl-ThPP + Enzyme N6-(lipoyl)lysine <=> [Dihydrolipoyllysine-residue succinyltransferase] S-succinyldihydrolipoyllysine + Thiamin diphosphate (R03316, EC 1.2.4.2). Catalysed by 2-oxoglutarate dehydrogenase E1 component: SPAPADRAFT_67403. Alternatively: 2-Oxoglutarate + Enzyme N6-(lipoyl)lysine <=> [Dihydrolipoyllysine-residue succinyltransferase] S-succinyldihydrolipoyllysine + CO2 (R01700, EC 1.2.4.2). Catalysed by 2-oxoglutarate dehydrogenase E1 component: SPAPADRAFT_67403.
Step 5: [Dihydrolipoyllysine-residue succinyltransferase] S-succinyldihydrolipoyllysine => Succinyl-CoA + Enzyme N6-(dihydrolipoyl)lysine. Succinyl-CoA + Enzyme N6-(dihydrolipoyl)lysine <=> CoA + [Dihydrolipoyllysine-residue succinyltransferase] S-succinyldihydrolipoyllysine (R02570, EC 2.3.1.61). Catalysed by 2-oxoglutarate dehydrogenase E2 component (dihydrolipoamide succinyltransferase): SPAPADRAFT_59334.
Step 6: Enzyme N6-(dihydrolipoyl)lysine <=> Enzyme N6-(lipoyl)lysine. Enzyme N6-(dihydrolipoyl)lysine + NAD+ <=> Enzyme N6-(lipoyl)lysine + NADH + H+ (R07618, EC 1.8.1.4). Catalysed by dihydrolipoyl dehydrogenase: SPAPADRAFT_59335.
Step 7: Succinyl-CoA <=> Succinate. GTP + Succinate + CoA <=> GDP + Orthophosphate + Succinyl-CoA (R00432, EC 6.2.1.4). Catalysed by succinyl-CoA synthetase alpha subunit: SPAPADRAFT_57716; succinyl-CoA synthetase beta subunit: LSC2 (SPAPADRAFT_134214). Alternatively: ITP + Succinate + CoA <=> IDP + Orthophosphate + Succinyl-CoA (R00727, EC 6.2.1.4). Catalysed by succinyl-CoA synthetase alpha subunit: SPAPADRAFT_57716; succinyl-CoA synthetase beta subunit: LSC2.
Step 8: Succinate <=> Fumarate. Quinone + Succinate <=> Hydroquinone + Fumarate (R02164, EC 1.3.5.1). Catalysed by succinate dehydrogenase (ubiquinone) flavoprotein subunit: SPAPADRAFT_145961, SPAPADRAFT_58964; succinate dehydrogenase (ubiquinone) iron-sulfur subunit: SPAPADRAFT_59621; succinate dehydrogenase (ubiquinone) cytochrome b560 subunit: SPAPADRAFT_60576; succinate dehydrogenase (ubiquinone) membrane anchor subunit: SPAPADRAFT_58095, SPAPADRAFT_63063.
Step 9: Fumarate <=> (S)-Malate. (S)-Malate <=> Fumarate + H2O (R01082, EC 4.2.1.2). Catalysed by fumarate hydratase, class II: SPAPADRAFT_59650, SPAPADRAFT_62472.
Step 10: (S)-Malate <=> Oxaloacetate. (S)-Malate + NAD+ <=> Oxaloacetate + NADH + H+ (R00342, EC 1.1.1.37). Catalysed by malate dehydrogenase: SPAPADRAFT_58279, SPAPADRAFT_59988, SPAPADRAFT_60080.

## Pentose phosphate pathway (Pentose phosphate cycle) (module M00004, complete in this genome)
Step 1: beta-D-Glucose 6-phosphate <=> D-Glucono-1,5-lactone 6-phosphate. beta-D-Glucose 6-phosphate + NADP+ <=> D-Glucono-1,5-lactone 6-phosphate + NADPH + H+ (R02736, EC 1.1.1.363, 1.1.1.49). Catalysed by glucose-6-phosphate 1-dehydrogenase: ZWF1 (SPAPADRAFT_61414). Alternatively: beta-D-Glucose 6-phosphate + NAD+ <=> D-Glucono-1,5-lactone 6-phosphate + NADH + H+ (R10907, EC 1.1.1.363). Catalysed by glucose-6-phosphate 1-dehydrogenase: ZWF1.
Step 2: D-Glucono-1,5-lactone 6-phosphate <=> 6-Phospho-D-gluconate. D-Glucono-1,5-lactone 6-phosphate + H2O <=> 6-Phospho-D-gluconate (R02035, EC 3.1.1.31). Catalysed by 6-phosphogluconolactonase: SOL1 (SPAPADRAFT_137270), SPAPADRAFT_59541.
Step 3: 6-Phospho-D-gluconate <=> D-Ribulose 5-phosphate. 6-Phospho-D-gluconate + NADP+ <=> D-Ribulose 5-phosphate + CO2 + NADPH + H+ (R01528, EC 1.1.1.44). Catalysed by 6-phosphogluconate dehydrogenase: GND1 (SPAPADRAFT_51124). Alternatively: 6-Phospho-D-gluconate + NAD+ <=> D-Ribulose 5-phosphate + CO2 + NADH + H+ (R10221, EC 1.1.1.343). Catalysed by 6-phosphogluconate dehydrogenase: GND1.
Step 4: D-Ribulose 5-phosphate <=> D-Xylulose 5-phosphate (R01529, EC 5.1.3.1). Catalysed by ribulose-phosphate 3-epimerase: SPAPADRAFT_63833.
Step 5: From the product of step 3: D-Ribulose 5-phosphate <=> D-Ribose 5-phosphate. D-Ribose 5-phosphate <=> D-Ribulose 5-phosphate (R01056, EC 5.3.1.6). Catalysed by ribose 5-phosphate isomerase A: RKI1 (SPAPADRAFT_139889); ribose 5-phosphate isomerase B: SPAPADRAFT_136073.
Step 6: D-Ribose 5-phosphate + D-Xylulose 5-phosphate <=> Sedoheptulose 7-phosphate + D-Glyceraldehyde 3-phosphate. Sedoheptulose 7-phosphate + D-Glyceraldehyde 3-phosphate <=> D-Ribose 5-phosphate + D-Xylulose 5-phosphate (R01641, EC 2.2.1.1). Catalysed by transketolase: TKT1 (SPAPADRAFT_142718).
Step 7: Sedoheptulose 7-phosphate + D-Glyceraldehyde 3-phosphate <=> D-Erythrose 4-phosphate + D-Fructose 6-phosphate (R08575, EC 2.2.1.2). Catalysed by transaldolase: TAL1 (SPAPADRAFT_59721).
Step 8: D-Erythrose 4-phosphate + D-Xylulose 5-phosphate <=> D-Fructose 6-phosphate + D-Glyceraldehyde 3-phosphate. D-Fructose 6-phosphate + D-Glyceraldehyde 3-phosphate <=> D-Erythrose 4-phosphate + D-Xylulose 5-phosphate (R01067, EC 2.2.1.1). Catalysed by transketolase: TKT1.
Step 9: D-Fructose 6-phosphate <=> alpha-D-Glucose 6-phosphate. alpha-D-Glucose 6-phosphate <=> D-Fructose 6-phosphate (R13199, EC 5.3.1.9). Catalysed by glucose-6-phosphate isomerase: SPAPADRAFT_59465.
Step 10: alpha-D-Glucose 6-phosphate <=> beta-D-Glucose 6-phosphate (R02739, EC 5.1.3.15, 5.3.1.9). Catalysed by glucose-6-phosphate 1-epimerase: SPAPADRAFT_61140; glucose-6-phosphate isomerase: SPAPADRAFT_59465.

## Valine/isoleucine biosynthesis, pyruvate => valine / 2-oxobutanoate => isoleucine (module M00019, complete in this genome)
Step 1: Pyruvate <=> (S)-2-Acetolactate. (S)-2-Acetolactate + CO2 <=> 2 Pyruvate (R00226, EC 2.2.1.6). Catalysed by acetolactate synthase I/II/III large subunit: ILV2 (SPAPADRAFT_62046); acetolactate synthase I/III small subunit: SPAPADRAFT_62651.
Step 2: (S)-2-Acetolactate <=> 3-Hydroxy-3-methyl-2-oxobutanoic acid (R05071, EC 1.1.1.86). Catalysed by ketol-acid reductoisomerase: ILV5 (SPAPADRAFT_63175).
Step 3: 3-Hydroxy-3-methyl-2-oxobutanoic acid => (R)-2,3-Dihydroxy-3-methylbutanoate. (R)-2,3-Dihydroxy-3-methylbutanoate + NADP+ <=> 3-Hydroxy-3-methyl-2-oxobutanoic acid + NADPH + H+ (R04440, EC 1.1.1.86). Catalysed by ketol-acid reductoisomerase: ILV5.
  Alternative to steps 2-3: (S)-2-Acetolactate => (R)-2,3-Dihydroxy-3-methylbutanoate. (R)-2,3-Dihydroxy-3-methylbutanoate + NADP+ <=> (S)-2-Acetolactate + NADPH + H+ (R04439, EC 1.1.1.86). Catalysed by ketol-acid reductoisomerase: ILV5.
Step 4: (R)-2,3-Dihydroxy-3-methylbutanoate <=> 3-Methyl-2-oxobutanoic acid. (R)-2,3-Dihydroxy-3-methylbutanoate <=> 3-Methyl-2-oxobutanoic acid + H2O (R04441, EC 4.2.1.9). Catalysed by dihydroxy-acid dehydratase: SPAPADRAFT_63078.
Step 5: 3-Methyl-2-oxobutanoic acid <=> L-Valine. L-Valine + 2-Oxoglutarate <=> 3-Methyl-2-oxobutanoic acid + L-Glutamate (R01214, EC 2.6.1.42). Catalysed by branched-chain amino acid aminotransferase: BAT2 (SPAPADRAFT_60476), BAT22 (SPAPADRAFT_61821).
Step 6: New starting compound: 2-Oxobutanoate <=> (S)-2-Aceto-2-hydroxybutanoate. Pyruvate + 2-Oxobutanoate <=> (S)-2-Aceto-2-hydroxybutanoate + CO2 (R08648, EC 2.2.1.6). Catalysed by acetolactate synthase I/II/III large subunit: ILV2; acetolactate synthase I/III small subunit: SPAPADRAFT_62651.
Step 7: (S)-2-Aceto-2-hydroxybutanoate <=> (R)-3-Hydroxy-3-methyl-2-oxopentanoate (R05069, EC 1.1.1.86). Catalysed by ketol-acid reductoisomerase: ILV5.
Step 8: (R)-3-Hydroxy-3-methyl-2-oxopentanoate => (R)-2,3-Dihydroxy-3-methylpentanoate. (R)-2,3-Dihydroxy-3-methylpentanoate + NADP+ <=> (R)-3-Hydroxy-3-methyl-2-oxopentanoate + NADPH + H+ (R05068, EC 1.1.1.86). Catalysed by ketol-acid reductoisomerase: ILV5.
Step 9: (R)-2,3-Dihydroxy-3-methylpentanoate <=> (S)-3-Methyl-2-oxopentanoic acid. (R)-2,3-Dihydroxy-3-methylpentanoate <=> (S)-3-Methyl-2-oxopentanoic acid + H2O (R05070, EC 4.2.1.9). Catalysed by dihydroxy-acid dehydratase: SPAPADRAFT_63078.
Step 10: (S)-3-Methyl-2-oxopentanoic acid <=> L-Isoleucine. L-Isoleucine + 2-Oxoglutarate <=> (S)-3-Methyl-2-oxopentanoic acid + L-Glutamate (R02199, EC 2.6.1.42). Catalysed by branched-chain amino acid aminotransferase: BAT2, BAT22.

## Histidine biosynthesis, PRPP => histidine (module M00026, complete in this genome)
Step 1: 5-Phospho-alpha-D-ribose 1-diphosphate <=> 1-(5-Phospho-D-ribosyl)-ATP. 1-(5-Phospho-D-ribosyl)-ATP + Diphosphate <=> ATP + 5-Phospho-alpha-D-ribose 1-diphosphate (R01071, EC 2.4.2.17). Catalysed by ATP phosphoribosyltransferase: SPAPADRAFT_63070.
Step 2: 1-(5-Phospho-D-ribosyl)-ATP <=> Phosphoribosyl-AMP. 1-(5-Phospho-D-ribosyl)-ATP + H2O <=> Phosphoribosyl-AMP + Diphosphate (R04035, EC 3.6.1.31). Catalysed by phosphoribosyl-ATP pyrophosphohydrolase / phosphoribosyl-AMP cyclohydrolase / histidinol dehydrogenase: HIS2 (SPAPADRAFT_141809).
Step 3: Phosphoribosyl-AMP <=> 5-(5-Phospho-D-ribosylaminoformimino)-1-(5-phosphoribosyl)-imidazole-4-carboxamide. Phosphoribosyl-AMP + H2O <=> 5-(5-Phospho-D-ribosylaminoformimino)-1-(5-phosphoribosyl)-imidazole-4-carboxamide (R04037, EC 3.5.4.19). Catalysed by phosphoribosyl-ATP pyrophosphohydrolase / phosphoribosyl-AMP cyclohydrolase / histidinol dehydrogenase: HIS2.
Step 4: 5-(5-Phospho-D-ribosylaminoformimino)-1-(5-phosphoribosyl)-imidazole-4-carboxamide <=> N-(5'-Phospho-D-1'-ribulosylformimino)-5-amino-1-(5''-phospho-D-ribosyl)-4-imidazolecarboxamide (R04640, EC 5.3.1.16). Catalysed by phosphoribosylformimino-5-aminoimidazole carboxamide ribotide isomerase: SPAPADRAFT_130719.
Step 5: N-(5'-Phospho-D-1'-ribulosylformimino)-5-amino-1-(5''-phospho-D-ribosyl)-4-imidazolecarboxamide <=> D-erythro-1-(Imidazol-4-yl)glycerol 3-phosphate. N-(5'-Phospho-D-1'-ribulosylformimino)-5-amino-1-(5''-phospho-D-ribosyl)-4-imidazolecarboxamide + L-Glutamine <=> D-erythro-1-(Imidazol-4-yl)glycerol 3-phosphate + 1-(5'-Phosphoribosyl)-5-amino-4-imidazolecarboxamide + L-Glutamate (R04558, EC 4.3.2.10). Catalysed by imidazole glycerol-phosphate synthase: SPAPADRAFT_63608.
Step 6: D-erythro-1-(Imidazol-4-yl)glycerol 3-phosphate <=> 3-(Imidazol-4-yl)-2-oxopropyl phosphate. D-erythro-1-(Imidazol-4-yl)glycerol 3-phosphate <=> 3-(Imidazol-4-yl)-2-oxopropyl phosphate + H2O (R03457, EC 4.2.1.19). Catalysed by imidazoleglycerol-phosphate dehydratase: SPAPADRAFT_60680.
Step 7: 3-(Imidazol-4-yl)-2-oxopropyl phosphate <=> L-Histidinol phosphate. L-Histidinol phosphate + 2-Oxoglutarate <=> 3-(Imidazol-4-yl)-2-oxopropyl phosphate + L-Glutamate (R03243, EC 2.6.1.9). Catalysed by histidinol-phosphate aminotransferase: SPAPADRAFT_51900.
Step 8: L-Histidinol phosphate <=> L-Histidinol. L-Histidinol phosphate + H2O <=> L-Histidinol + Orthophosphate (R03013, EC 3.1.3.15). Catalysed by histidinol-phosphatase (PHP family): SPAPADRAFT_52755.
Step 9: L-Histidinol <=> L-Histidinal. L-Histidinol + NAD+ <=> L-Histidinal + NADH + H+ (R03012, EC 1.1.1.23). Catalysed by phosphoribosyl-ATP pyrophosphohydrolase / phosphoribosyl-AMP cyclohydrolase / histidinol dehydrogenase: HIS2.
Step 10: L-Histidinal <=> L-Histidine. L-Histidinal + H2O + NAD+ <=> L-Histidine + NADH + H+ (R01163, EC 1.1.1.23). Catalysed by phosphoribosyl-ATP pyrophosphohydrolase / phosphoribosyl-AMP cyclohydrolase / histidinol dehydrogenase: HIS2.

## Lysine biosynthesis, AAA pathway, 2-oxoglutarate => 2-aminoadipate => lysine (module M00030, complete in this genome)
Step 1: 2-Oxoglutarate + Acetyl-CoA <=> (R)-2-Hydroxybutane-1,2,4-tricarboxylate. Acetyl-CoA + H2O + 2-Oxoglutarate <=> (R)-2-Hydroxybutane-1,2,4-tricarboxylate + CoA (R00271, EC 2.3.3.14). Catalysed by homocitrate synthase: LYS22 (SPAPADRAFT_136285), SPAPADRAFT_58182.
